UMP biosynthesis II in an organism or community that the file does not name
Subsystem of B_longum_NCC2705 (cumbof/muODE), a genome-scale metabolic model of an organism or community that the file does not name. It holds 11 reactions and 8 genes.

reaction | equation | compartment | EC | gene rule | PMID
rxn00414_c0: hydrogen-carbonate:L-glutamine amido-ligase (ADP-forming, carbamate-phosphorylating) | H2O + 2 ATP + L-Glutamine + H2CO3 -> 2 H+ + 2 ADP + Phosphate + L-Glutamate + Carbamoylphosphate | cytosol | 6.3.5.5 | NC_004307_2_68 and NC_004307_2_69 | -
rxn01018_c0: Carbamoyl-phosphate:L-aspartate carbamoyltransferase | Carbamoylphosphate + L-Aspartate <-> H+ + Phosphate + N-Carbamoyl-L-aspartate | cytosol | 2.1.3.2 | NC_004307_2_483 | -
rxn01465_c0: (S)-Dihydroorotate amidohydrolase | H2O + S-Dihydroorotate <-> H+ + N-Carbamoyl-L-aspartate | cytosol | 3.5.2.3 | NC_004307_2_481 | -
rxn07456_c0: rxn07456 | 2 ATP + NH3 + H2CO3 -> 2 H+ + 2 ADP + Phosphate + Carbamoylphosphate | cytosol | 6.3.5.5 | NC_004307_2_68 and NC_004307_2_69 | -
rxn08335_c0: (S)-dihydroorotate:quinone oxidoreductase | S-Dihydroorotate + Ubiquinone-8 -> Orotate + Ubiquinol-8 | cytosol | 1.3.98.1 | - | -
rxn01362_c0: Orotidine-5'-phosphate:diphosphate phospho-alpha-D-ribosyl-transferase | PRPP + Orotate -> H+ + PPi + Orotidylic acid | cytosol | 2.4.2.10 | NC_004307_2_477 | -
rxn00710_c0: orotidine-5'-phosphate carboxy-lyase (UMP-forming) | H+ + Orotidylic acid -> CO2 + UMP | cytosol | 4.1.1.23 | NC_004307_2_480 or NC_004307_2_70 | -
rxn08336_c0: dihydroorotic acid (menaquinone-8) | S-Dihydroorotate + Menaquinone 8 -> Orotate + Menaquinol 8 | cytosol | 1.3.98.1 | NC_004307_2_478 | -
rxn11759_c0: 5-fluorouridine monophosphate:diphosphate phospho-alpha-D-ribosyl-transferase | PRPP + 5-FU -> PPi + 5-Fluorouridine monophosphate | cytosol | 2.4.2.10 | NC_004307_2_477 | -
rxn13251_c0: Fumarate dependent DHORD | Fumarate + S-Dihydroorotate -> Succinate + Orotate | cytosol | 1.3.98.1 | NC_004307_2_478 | -
rxn27812_c0: Dihydroorotate dehydrogenase | O2 + S-Dihydroorotate -> H2O2 + Orotate | cytosol | 1.3.98.1 | NC_004307_2_478 | -

Genes: NC_004307_2_68, NC_004307_2_69, NC_004307_2_480, NC_004307_2_70, NC_004307_2_483, NC_004307_2_477, NC_004307_2_481, NC_004307_2_478